iLJ478 (SBRG/bigg_models_data): Lipid Biosynthesis
Organism: Thermotoga maritima MSB8
7 reactions and 4 genes.

1. synthesis of 13,14-Dimethyloctacosanedioic acid (C30:0) (FASC300)
   Myristoyl-ACP (n-C14:0ACP) + Palmitoyl-ACP (n-C16:0ACP) → acyl carrier protein + 13,14-Dimethyloctacosanedioic acid ACP (C30:0 ACP)  (cytosol)

2. synthesis of 15,16-Dimethyltriacontanedioic acid (C32:0) (FASC320)
   2 Palmitoyl-ACP (n-C16:0ACP) → acyl carrier protein + 15,16-Dimethyltriacontanedioic acid ACP (C32:0 ACP)  (cytosol)

3. glycerol-3-phosphate acyltransferase (C16:0) (G3PAT160), EC 2.3.1.15
   Glycerol 3-phosphate + Palmitoyl-ACP (n-C16:0ACP) → 1-hexadecanoyl-sn-glycerol 3-phosphate + acyl carrier protein  (cytosol)

4. 1-hexadecanoyl-sn-glycerol 3-phosphate O-acyltransferase (n-C16:0) (AGPAT160), EC 2.3.1.51
   1-hexadecanoyl-sn-glycerol 3-phosphate + Palmitoyl-ACP (n-C16:0ACP) → acyl carrier protein + 1,2-dihexadecanoyl-sn-glycerol 3-phosphate  (cytosol)
   Genes: TM_1693

5. CDP-diacylglycerol synthetase (n-C16:0) (DASYN160), EC 2.7.7.41
   CTP + H+ + 1,2-dihexadecanoyl-sn-glycerol 3-phosphate → CDP-1,2-dihexadecanoylglycerol + Diphosphate  (cytosol)
   Genes: TM_1397

6. Phosphatidylglycerol synthase (n-C16:0) (PGSA160), EC 2.7.8.5
   CDP-1,2-dihexadecanoylglycerol + Glycerol 3-phosphate → CMP + H+ + Phosphatidylglycerophosphate (dihexadecanoyl, n-C16:0)  (cytosol)
   Genes: TM_1861

7. Undecaprenyl diphosphate synthase (UDCPDPS), EC 2.5.1, 2.5.1.31, 2.5.1.
   Farnesyl diphosphate + 8 Isopentenyl diphosphate → 8 Diphosphate + Undecaprenyl diphosphate  (cytosol)
   Genes: TM_1398

Genes: TM_1693, TM_1397, TM_1861, TM_1398